Amino sugar and nucleotide sugar metabolism in Neisseria gonorrhoeae NCCP11945
Subsystem of 521006.8 (emmamglass/Bacterial_Pathogens_GENRE_Database), a genome-scale metabolic model of Neisseria gonorrhoeae NCCP11945. It holds 14 reactions and 15 genes.
The model file names no subsystems; reactions are grouped by the subsystem or pathway that their identifiers have in BiGG, VMH, KEGG or MetaCyc, so a group may be only a fragment of its pathway.
Identifiers like ngk:NGK_1248 are KEGG genes, often of other species, which seem to stand in for this genome's matching genes.

- CDP-4-dehydro-3,6-dideoxy-D-glucose + NAD + H2O ⇌ NADH + CDP-4-dehydro-6-deoxy-D-glucose + H+ in the cytosol. CDP-4-dehydro-3,6-dideoxy-D-glucose:NAD+ 3-oxydoreductase (EC 1.17.1.1), encoded by ngk:NGK_1248 or xyk:GT347_11680 or nmv:NITMOv2_0588 or chih:GWR21_17700.
- H2O + NADP + CDP-4-dehydro-3,6-dideoxy-D-glucose ⇌ NADPH + H+ + CDP-4-dehydro-6-deoxy-D-glucose in the cytosol. CDP-4-dehydro-3,6-dideoxy-D-glucose:NADP+ 3-oxydoreductase (EC 1.17.1.1), encoded by ngk:NGK_1248 or xyk:GT347_11680 or nmv:NITMOv2_0588 or chih:GWR21_17700.
- UDP-L-Ara4O + L-Glutamate ⇌ UDP-L-Ara4N + 2-Oxoglutarate in the cytosol. rxn07474 (EC 2.6.1.87, 2.6.1.92), encoded by nwa:Nwat_2847.
- Chitobiose + H2O ⇌ 2 N-Acetyl-beta-D-glucosamine in the cytosol. chitobiose N-acetylglucosaminohydrolase (EC 3.2.1.52), encoded by ngk:NGK_0181 or gdj:Gdia_1396.
- NADP + UDP-MurNAc ⇌ NADPH + H+ + UDP-N-acetylglucosamine enolpyruvate in the cytosol. UDP-N-acetylmuramate:NADP+ oxidoreductase (EC 1.1.1.158, 1.3.1.98), encoded by ngk:NGK_0554.
- UDP-MurNAc + NAD ⇌ NADH + H+ + UDP-N-acetylglucosamine enolpyruvate in the cytosol. UDP-N-acetylmuramate:NADP+ oxidoreductase (EC 1.1.1.158, 1.3.1.98), encoded by ngk:NGK_0554.
- D-Glucosamine phosphate ⇌ D-Glucosamine1-phosphate in the cytosol. Phosphoglucosamine Mutase (EC 5.4.2.10), encoded by ngo:NGO1341.
- Acetyl-CoA + D-Glucosamine1-phosphate → CoA + H+ + N-Acetyl-D-glucosamine1-phosphate in the cytosol. Glucosamine-1-Phosphate N-Acetyltransferase (EC 2.3.1.157), encoded by ngk:NGK_2178.
- N-Acetyl-D-glucosamine1-phosphate + UTP ⇌ PPi + UDP-N-acetylglucosamine in the cytosol. Udp-N-Acetylglucosamine Diphosphorylase (EC 2.7.7.23), encoded by ngk:NGK_2178.
- Phosphoenolpyruvate + UDP-N-acetylglucosamine → UDP-N-acetylglucosamine enolpyruvate + Phosphate in the cytosol. Phosphoenolpyruvate:Udp-N-Acetyl-D-Glucosamine 1-Carboxyvinyl-Transferase (EC 2.5.1.7), encoded by ngo:NGO1918 or mpli:E1742_16830.
- UDP-N-acetylglucosamine → UDP-2-acetamido-2,6-dideoxy-beta-L-arabino-4-hexulose + H2O in the cytosol. Udp-N-Acetylglucosamine Hydro-Lyase (Inverting; Udp-2-Acetamido-2,6-Dideoxy-Beta-L-Arabino-Hexos-4-Ulose-Forming) (EC 4.2.1.115), encoded by halp:DOS48_05285.
- H2O ⇌ N-Acetyl-D-glucosaminide in the cytosol. [1,4-(N-Acetyl-beta-D-glucosaminyl)]n glycanohydrolase (EC 3.2.1.14), encoded by roc:HF520_08005.
- H2O → N-Acetyl-beta-D-glucosamine in the cytosol. [1,4-(N-Acetyl-beta-D-glucosaminyl)]n glycanohydrolase (EC 3.2.1.14), encoded by roc:HF520_08005.
- UDP-L-Ara4FN + H+ + Undecaprenylphosphate ⇌ Undecaprenyl phosphate alpha-L-Ara4FN + UDP in the cytosol. Udp-4-Deoxy-4-Formamido-L-Arabinose:Undecaprenyl-Phosphate 4-Deoxy-4-Formamido-L-Arabinosyltransferase (EC 2.4.2.-, 2.7.8.30), encoded by dfe:Dfer_3414.